One subsystem of GCA_900475675.1 (dienerlab/2026_strain_course), a genome-scale metabolic model of an organism or community that the file does not name: 12 reactions and 2 genes.

1. methionine aminotransferase, EC 2.6.1.1, 2.6.1.57, 2.6.1.5, 2.6.1.27
   L-Tyrosine + 4-methylthio 2-oxobutyrate <=> L-Methionine + p-hydroxyphenylpyruvate  (cytosol)
   Genes: LS483403_1_1180 or LS483403_1_21

2. 2-keto-4-methylthiobutyrate transamination, EC 2.6.1.1, 2.6.1.57, 2.6.1.27
   L-Glutamate + 4-methylthio 2-oxobutyrate <=> 2-Oxoglutarate + L-Methionine  (cytosol)
   Genes: LS483403_1_1180 or LS483403_1_21

3. L-Aspartate:2-oxoglutarate aminotransferase, EC 2.6.1.1, 2.6.1.57, 2.6.1.27
   2-Oxoglutarate + L-Aspartate <=> L-Glutamate + Oxaloacetate  (cytosol)
   Genes: LS483403_1_1180 or LS483403_1_21

4. L-Tryptophan:2-oxoglutarate aminotransferase, EC 2.6.1.1, 2.6.1.57, 2.6.1.27
   2-Oxoglutarate + L-Tryptophan <=> L-Glutamate + Indolepyruvate  (cytosol)
   Genes: LS483403_1_1180 or LS483403_1_21

5. L-Phenylalanine:2-oxoglutarate aminotransferase, EC 2.6.1.1, 2.6.1.57, 2.6.1.27
   2-Oxoglutarate + L-Phenylalanine <=> L-Glutamate + Phenylpyruvate  (cytosol)
   Genes: LS483403_1_1180 or LS483403_1_21

6. L-Tyrosine:2-oxoglutarate aminotransferase, EC 2.6.1.1, 2.6.1.57, 2.6.1.27
   2-Oxoglutarate + L-Tyrosine <=> L-Glutamate + p-hydroxyphenylpyruvate  (cytosol)
   Genes: LS483403_1_1180 or LS483403_1_21

7. L-Cysteine:2-oxoglutarate aminotransferase, EC 2.6.1.1, 2.6.1.57, 2.6.1.27
   2-Oxoglutarate + L-Cysteine <=> L-Glutamate + Mercaptopyruvate  (cytosol)
   Genes: LS483403_1_1180 or LS483403_1_21

8. L-Cysteate:2-oxoglutarate aminotransferase, EC 2.6.1.1, 2.6.1.57, 2.6.1.27
   2-Oxoglutarate + L-Cysteate <=> L-Glutamate + 3-Sulfopyruvate  (cytosol)
   Genes: LS483403_1_1180 or LS483403_1_21

9. 3-Sulfino-L-alanine:2-oxoglutarate aminotransferase, EC 2.6.1.1, 2.6.1.57, 2.6.1.27
   2-Oxoglutarate + 3-Sulfinoalanine <=> L-Glutamate + 3-Sulfinopyruvate  (cytosol)
   Genes: LS483403_1_1180 or LS483403_1_21

10. 5-Hydroxy-L-tryptophan:2-oxoglutarate aminotransferase, EC 2.6.1.1, 2.6.1.57, 2.6.1.27
   2-Oxoglutarate + 5-Hydroxy-L-tryptophan <=> L-Glutamate + 5-Hydroxyindolepyruvate  (cytosol)
   Genes: LS483403_1_1180 or LS483403_1_21

11. L-erythro-4-Hydroxyglutamate:2-oxoglutarate aminotransferase, EC 2.6.1.1, 2.6.1.57, 2.6.1.27
   2-Oxoglutarate + (2S,4R)-2-amino-4-hydroxypentanedioate <=> L-Glutamate + (2R)-2-hydroxy-4-oxopentanedioate  (cytosol)
   Genes: LS483403_1_1180 or LS483403_1_21

12. L-arogenate:2-oxoglutarate aminotransferase, EC 2.6.1.1, 2.6.1.57, 2.6.1.27
   Oxaloacetate + Pretyrosine <=> L-Aspartate + Prephenate  (cytosol)
   Genes: LS483403_1_1180 or LS483403_1_21

Subsystem: L-tyrosine degradation II